One subsystem of Path2Models BMID000000140890, a genome-scale metabolic model of Chlamydophila pneumoniae TW-183: 19 reactions and 19 genes.
The model assigns no subsystems; reactions are grouped by the KEGG pathway of their KEGG reaction, so a group may be only a fragment of its pathway. Arrows are two-way because the pipeline did not curate directions.

1. D-fructose-1,6-bisphosphate D-glyceraldehyde-3-phosphate-lyase (glycerone-phosphate-forming), EC 4.1.2.13
   D-fructofuranose 1,6-bisphosphate(4-) <-> D-glyceraldehyde 3-phosphate + glycerone phosphate  (intracellular)
   Genes: CPB_RS01445 or MetaCyc_GH4N_301_MONOMER

2. D-glyceraldehyde-3-phosphate:NAD+ oxidoreductase (phosphorylating), EC 1.2.1.12, 1.2.1.13, 1.2.1.59
   H(+) + NADH(2-) + 3-phosphonato-D-glyceroyl phosphate(4-) <-> D-glyceraldehyde 3-phosphate + NAD(+) + phosphate  (intracellular)
   Genes: gap

3. D-glyceraldehyde-3-phosphate aldose-ketose-isomerase, EC 5.3.1.1
   glycerone phosphate <-> D-glyceraldehyde 3-phosphate  (intracellular)
   Genes: tpiA or MetaCyc_GH4N_1142_MONOMER

4. Sedoheptulose-7-phosphate:D-glyceraldehyde-3-phosphate glycolaldehyde transferase, EC 2.2.1.1
   sedoheptulose 7-phosphate(2-) + D-glyceraldehyde 3-phosphate <-> D-xylulose 5-phosphate(2-) + D-ribose 5-phosphate  (intracellular)
   Genes: tkt or MetaCyc_GH4N_955_MONOMER

5. D-ribose-5-phosphate aldose-ketose-isomerase, EC 5.3.1.20, 5.3.1.6
   D-ribulose 5-phosphate(2-) <-> D-ribose 5-phosphate  (intracellular)
   Genes: rpiA or MetaCyc_GH4N_146_MONOMER

6. D-Ribulose-5-phosphate 3-epimerase, EC 5.1.3.1
   D-xylulose 5-phosphate(2-) <-> D-ribulose 5-phosphate(2-)  (intracellular)
   Genes: rpe or MetaCyc_GH4N_194_MONOMER

7. D-Fructose 6-phosphate:D-glyceraldehyde-3-phosphate glycolaldehyde transferase, EC 2.2.1.1
   D-xylulose 5-phosphate(2-) + D-erythrose 4-phosphate(2-) <-> D-glyceraldehyde 3-phosphate + beta-D-fructofuranose 6-phosphate(2-)  (intracellular)
   Genes: tkt or MetaCyc_GH4N_955_MONOMER

8. D-glyceraldehyde-3-phosphate:NADP+ oxidoreductase (phosphorylating), EC 1.2.1.13, 1.2.1.59
   H(+) + 3-phosphonato-D-glyceroyl phosphate(4-) + NADPH <-> NADP(+) + D-glyceraldehyde 3-phosphate + phosphate  (intracellular)
   Genes: gap or MetaCyc_GH4N_667_MONOMER

9. (S)-malate:NADP+ oxidoreductase, EC 1.1.1.299, 1.1.1.82
   H(+) + oxaloacetate + NADPH <-> NADP(+) + (S)-malate  (intracellular)
   Genes: CPB_RS05315

10. (S)-malate:NAD+ oxidoreductase, EC 1.1.1.299, 1.1.1.37, 1.1.1.38
   H(+) + NADH(2-) + oxaloacetate <-> NAD(+) + (S)-malate  (intracellular)
   Genes: CPB_RS05315 or MetaCyc_GH4N_1103_MONOMER

11. (S)-Malate:NADP+ oxidoreductase(oxaloacetate-decarboxylating), EC 1.1.1.38, 1.1.1.39, 1.1.1.40, 4.1.1.3
   CO(2) + pyruvate + NADPH <-> NADP(+) + (S)-malate  (intracellular)

12. (S)-malate:NAD+ oxidoreductase (decarboxylating), EC 1.1.1.38, 1.1.1.39, 1.1.1.40, 4.1.1.3
   NAD(+) + (S)-malate <-> NADH(2-) + CO(2) + pyruvate  (intracellular)

13. ATP:oxaloacetate carboxy-lyase (transphosphorylating;phosphoenolpyruvate-forming), EC 4.1.1.49
   CO(2) + ADP + phosphoenolpyruvate <-> ATP + oxaloacetate  (intracellular)
   Genes: CPB_RS04390

14. L-Aspartate:2-oxoglutarate aminotransferase, EC 2.6.1.1
   oxaloacetate + L-glutamate <-> 2-oxoglutarate + L-aspartate(1-)  (intracellular)
   Genes: CPB_RS03815

15. L-Alanine:2-oxoglutarate aminotransferase, EC 2.6.1.2
   pyruvate + L-glutamate <-> 2-oxoglutarate + L-alanine zwitterion  (intracellular)
   Genes: CPB_RS03815

16. phosphate:oxaloacetate carboxy-lyase (adding phosphate;phosphoenolpyruvate-forming), EC 4.1.1.31
   H(+) + oxaloacetate + phosphate <-> CO(2) + H2O + phosphoenolpyruvate  (intracellular)
   Genes: CPB_RS04390

17. D-Fructose-1,6-bisphosphate 1-phosphohydrolase, EC 3.1.3.11
   H2O + D-fructofuranose 1,6-bisphosphate(4-) <-> beta-D-fructofuranose 6-phosphate(2-) + phosphate  (intracellular)
   Genes: CPB_RS01055

18. Sedoheptulose 1,7-bisphosphate D-glyceraldehyde-3-phosphate-lyase, EC 4.1.2.-, 4.1.2.13
   D-erythrose 4-phosphate(2-) + glycerone phosphate <-> sedoheptulose 1,7-bisphosphate(4-)  (intracellular)
   Genes: CPB_RS01445

19. ATP:3-phospho-D-glycerate 1-phosphotransferase, EC 2.7.2.3
   3-phosphonato-D-glyceroyl phosphate(4-) + ADP <-> 3-phospho-D-glycerate + ATP  (intracellular)
   Genes: CPB_RS03475 or MetaCyc_GH4N_724_MONOMER

Genes: CPB_RS01445, MetaCyc_GH4N_301_MONOMER, gap, tpiA, MetaCyc_GH4N_1142_MONOMER, CPB_RS03475, MetaCyc_GH4N_724_MONOMER, CPB_RS05315, MetaCyc_GH4N_1103_MONOMER, tkt, MetaCyc_GH4N_955_MONOMER, rpiA, MetaCyc_GH4N_146_MONOMER, rpe, MetaCyc_GH4N_194_MONOMER, CPB_RS03815, MetaCyc_GH4N_667_MONOMER, CPB_RS04390, CPB_RS01055

Subsystem: Carbon fixation in photosynthetic organisms